Pyrimidine catabolism in an organism or community that the file does not name
Subsystem of SRR9206088.asm1 (Gibbons-Lab/2021_microbiome_course_data), a genome-scale metabolic model of an organism or community that the file does not name. It holds 4 reactions and 2 genes.
The model file names no subsystems; reactions are grouped by the subsystem or pathway that their identifiers have in BiGG, VMH, KEGG or MetaCyc, so a group may be only a fragment of its pathway.

1. Dihydropyrimidinase (dihydrothymine), EC 3.5.2.2
   5,6-Dihydrothymine + H2O → 3-Ureidoisobutyrate + H+  (cytosol)
   Genes: k141_10_46

2. Beta-ureidopropionase (D-3-amino-isobutanoate forming)
   3-Ureidoisobutyrate + H2O + 2 H+ → D-3-Amino-isobutanoate + CO2 + Ammonium  (cytosol)

3. Dihydrouracil dehydrogenase (NADP), EC 1.3.1.2
   5,6-dihydrouracil + NADP+ ⇌ H+ + NADPH + Uracil  (cytosol)
   Genes: k141_10_42

4. Dihydrothymin dehydrogenase (NADP), EC 1.3.1.2
   5,6-Dihydrothymine + NADP+ ⇌ H+ + NADPH + Thymine  (cytosol)
   Genes: k141_10_42